bin13.mdl (vicru93/Community-scale-metabolic-modelling-in-AD): Lysine degradation
Organism: an organism or community that the file does not name
5 reactions and 7 genes.
The model file names no subsystems; reactions are grouped by the subsystem or pathway that their identifiers have in BiGG, VMH, KEGG or MetaCyc, so a group may be only a fragment of its pathway.

1. L-lysine carboxy-lyase (cadaverine-forming), EC 4.1.1.18
   L-Lysine + H+ => CO2 + Cadaverine  (cytosol)
   Genes: bin13_SPAdes_re-assembly_contigs.fa_assembly.RAST.CDS.1779

2. L-Lysine 2,3-aminomutase, EC 5.4.3.2
   L-Lysine <=> L-beta-Lysine  (cytosol)
   Genes: bin13_SPAdes_re-assembly_contigs.fa_assembly.RAST.CDS.1041 and bin13_SPAdes_re-assembly_contigs.fa_assembly.RAST.CDS.1041_mRNA

3. (3S)-3,6-Diaminohexanoate 5,6-aminomutase, EC 5.4.3.3
   L-beta-Lysine <=> (3S,5S)-3,5-Diaminocaproate  (cytosol)
   Genes: bin13_SPAdes_re-assembly_contigs.fa_assembly.RAST.CDS.1039 and bin13_SPAdes_re-assembly_contigs.fa_assembly.RAST.CDS.1040

4. Butanoyl-CoA:acetoacetate CoA-transferase, EC 2.8.3.9
   Butyrate + Acetoacetyl-CoA => Butyryl-CoA + Acetoacetate  (cytosol)
   Genes: bin13_SPAdes_re-assembly_contigs.fa_assembly.RAST.CDS.2182_mRNA and bin13_SPAdes_re-assembly_contigs.fa_assembly.RAST.CDS.2182

5. 6-Amino-2-oxohexanoate cyclation
   2-Oxo-6-aminocaproate => H2O + H+ + delta1-Piperideine-2-carboxylate  (cytosol)